bin15.fa_assembly.RAST.mdl (vicru93/Community-scale-metabolic-modelling-in-AD): Fatty Acid Degradation
Organism: an organism or community that the file does not name
13 reactions and 18 genes.
The model file names no subsystems; reactions are grouped by the subsystem or pathway that their identifiers have in BiGG, VMH, KEGG or MetaCyc, so a group may be only a fragment of its pathway.

1. (S)-3-Hydroxybutanoyl-CoA:NAD+ oxidoreductase, EC 1.1.1.35, 1.1.1.211
   NAD + (S)-3-Hydroxybutyryl-CoA <-> NADH + H+ + Acetoacetyl-CoA  (cytosol)
   Genes: bin15.fa_assembly.RAST.CDS.417_mRNA and bin15.fa_assembly.RAST.CDS.427 and bin15.fa_assembly.RAST.CDS.417 and bin15.fa_assembly.RAST.CDS.427_mRNA

2. Acetyl-CoA:acetyl-CoA C-acetyltransferase, EC 2.3.1.9
   2 Acetyl-CoA <-> CoA + Acetoacetyl-CoA  (cytosol)
   Genes: bin15.fa_assembly.RAST.CDS.106_mRNA and bin15.fa_assembly.RAST.CDS.106

3. Lauroyl-CoA:(acceptor) 2,3-oxidoreductase, EC 1.3.99.-, 1.3.99.3, 1.3.99.13, 1.3.3.6
   FAD + H+ + Lauroyl-CoA <-> FADH2 + (2E)-Dodecenoyl-CoA  (cytosol)
   Genes: (bin15.fa_assembly.RAST.CDS.108 and bin15.fa_assembly.RAST.CDS.109) or (bin15.fa_assembly.RAST.CDS.765_mRNA and bin15.fa_assembly.RAST.CDS.65_mRNA and bin15.fa_assembly.RAST.CDS.954_mRNA and bin15.fa_assembly.RAST.CDS.65 and bin15.fa_assembly.RAST.CDS.1095_mRNA and bin15.fa_assembly.RAST.CDS.954 and bin15.fa_assembly.RAST.CDS.1095 and bin15.fa_assembly.RAST.CDS.765)

4. Decanoyl-CoA:(acceptor) 2,3-oxidoreductase, EC 1.3.99.-, 1.3.99.3, 1.3.99.13, 1.3.3.6
   FAD + H+ + Decanoyl-CoA <-> FADH2 + (2E)-Decenoyl-CoA  (cytosol)
   Genes: (bin15.fa_assembly.RAST.CDS.108 and bin15.fa_assembly.RAST.CDS.109) or (bin15.fa_assembly.RAST.CDS.765_mRNA and bin15.fa_assembly.RAST.CDS.65_mRNA and bin15.fa_assembly.RAST.CDS.954_mRNA and bin15.fa_assembly.RAST.CDS.65 and bin15.fa_assembly.RAST.CDS.1095_mRNA and bin15.fa_assembly.RAST.CDS.954 and bin15.fa_assembly.RAST.CDS.1095 and bin15.fa_assembly.RAST.CDS.765)

5. Glutaryl-CoA:(acceptor) 2,3-oxidoreductase (decarboxylating), EC 1.3.99.7
   FAD + H+ + Glutaryl-CoA -> CO2 + Crotonyl-CoA + FADH2  (cytosol)
   Genes: bin15.fa_assembly.RAST.CDS.765_mRNA and bin15.fa_assembly.RAST.CDS.65_mRNA and bin15.fa_assembly.RAST.CDS.954_mRNA and bin15.fa_assembly.RAST.CDS.65 and bin15.fa_assembly.RAST.CDS.1095_mRNA and bin15.fa_assembly.RAST.CDS.954 and bin15.fa_assembly.RAST.CDS.1095 and bin15.fa_assembly.RAST.CDS.765

6. Butanoyl-CoA:oxygen 2-oxidoreductase, EC 1.3.99.-, 1.3.8.1, 1.3.99.3, 1.3.99.2, 1.3.3.6
   Crotonyl-CoA + FADH2 -> FAD + H+ + Butyryl-CoA  (cytosol)
   Genes: (bin15.fa_assembly.RAST.CDS.108 and bin15.fa_assembly.RAST.CDS.109) or (bin15.fa_assembly.RAST.CDS.765_mRNA and bin15.fa_assembly.RAST.CDS.65_mRNA and bin15.fa_assembly.RAST.CDS.954_mRNA and bin15.fa_assembly.RAST.CDS.65 and bin15.fa_assembly.RAST.CDS.1095_mRNA and bin15.fa_assembly.RAST.CDS.954 and bin15.fa_assembly.RAST.CDS.1095 and bin15.fa_assembly.RAST.CDS.765)

7. Palmitoyl-CoA:oxygen 2-oxidoreductase, EC 1.3.99.-, 1.3.8.9, 1.3.99.3, 1.3.99.13, 1.3.3.6
   FAD + H+ + Palmitoyl-CoA <-> FADH2 + (2E)-Hexadecenoyl-CoA  (cytosol)
   Genes: (bin15.fa_assembly.RAST.CDS.108 and bin15.fa_assembly.RAST.CDS.109) or (bin15.fa_assembly.RAST.CDS.765_mRNA and bin15.fa_assembly.RAST.CDS.65_mRNA and bin15.fa_assembly.RAST.CDS.954_mRNA and bin15.fa_assembly.RAST.CDS.65 and bin15.fa_assembly.RAST.CDS.1095_mRNA and bin15.fa_assembly.RAST.CDS.954 and bin15.fa_assembly.RAST.CDS.1095 and bin15.fa_assembly.RAST.CDS.765)

8. Hexanoyl-CoA:(acceptor) 2,3-oxidoreductase, EC 1.3.99.-, 1.3.8.1, 1.3.99.3, 1.3.99.13, 1.3.3.6
   FAD + H+ + Hexanoyl-CoA <-> FADH2 + (2E)-Hexenoyl-CoA  (cytosol)
   Genes: (bin15.fa_assembly.RAST.CDS.108 and bin15.fa_assembly.RAST.CDS.109) or (bin15.fa_assembly.RAST.CDS.765_mRNA and bin15.fa_assembly.RAST.CDS.65_mRNA and bin15.fa_assembly.RAST.CDS.954_mRNA and bin15.fa_assembly.RAST.CDS.65 and bin15.fa_assembly.RAST.CDS.1095_mRNA and bin15.fa_assembly.RAST.CDS.954 and bin15.fa_assembly.RAST.CDS.1095 and bin15.fa_assembly.RAST.CDS.765)

9. (S)-3-Hydroxybutanoyl-CoA hydro-lyase, EC 4.2.1.17, 4.2.1.55, 4.2.1.-
   (S)-3-Hydroxybutyryl-CoA -> H2O + Crotonyl-CoA  (cytosol)
   Genes: bin15.fa_assembly.RAST.CDS.417_mRNA and bin15.fa_assembly.RAST.CDS.427 and bin15.fa_assembly.RAST.CDS.417 and bin15.fa_assembly.RAST.CDS.427_mRNA

10. Octanoyl-CoA:oxygen 2-oxidoreductase, EC 1.3.99.-, 1.3.99.3, 1.3.99.13, 1.3.3.6
   FAD + H+ + Octanoyl-CoA <-> FADH2 + (2E)-Octenoyl-CoA  (cytosol)
   Genes: (bin15.fa_assembly.RAST.CDS.108 and bin15.fa_assembly.RAST.CDS.109) or (bin15.fa_assembly.RAST.CDS.765_mRNA and bin15.fa_assembly.RAST.CDS.65_mRNA and bin15.fa_assembly.RAST.CDS.954_mRNA and bin15.fa_assembly.RAST.CDS.65 and bin15.fa_assembly.RAST.CDS.1095_mRNA and bin15.fa_assembly.RAST.CDS.954 and bin15.fa_assembly.RAST.CDS.1095 and bin15.fa_assembly.RAST.CDS.765)

11. acyl-CoA dehydrogenase (octanoyl-CoA)
   NADH + H+ + (2E)-Octenoyl-CoA -> NAD + Octanoyl-CoA  (cytosol)
   Genes: bin15.fa_assembly.RAST.CDS.109_mRNA and bin15.fa_assembly.RAST.CDS.108 and bin15.fa_assembly.RAST.CDS.109 and bin15.fa_assembly.RAST.CDS.108_mRNA

12. acyl-CoA dehydrogenase (tetradecanoyl-CoA)
   NADH + H+ + (2E)-Tetradecenoyl-CoA -> NAD + Myristoyl-CoA  (cytosol)
   Genes: bin15.fa_assembly.RAST.CDS.109_mRNA and bin15.fa_assembly.RAST.CDS.108 and bin15.fa_assembly.RAST.CDS.109 and bin15.fa_assembly.RAST.CDS.108_mRNA

13. Tetradecanoyl-CoA:(acceptor) 2,3-oxidoreductase, EC 1.3.99.-, 1.3.99.3, 1.3.99.13, 1.3.3.6
   FAD + H+ + Myristoyl-CoA <-> FADH2 + (2E)-Tetradecenoyl-CoA  (cytosol)
   Genes: bin15.fa_assembly.RAST.CDS.765_mRNA and bin15.fa_assembly.RAST.CDS.65_mRNA and bin15.fa_assembly.RAST.CDS.954_mRNA and bin15.fa_assembly.RAST.CDS.65 and bin15.fa_assembly.RAST.CDS.1095_mRNA and bin15.fa_assembly.RAST.CDS.954 and bin15.fa_assembly.RAST.CDS.1095 and bin15.fa_assembly.RAST.CDS.765

Genes: bin15.fa_assembly.RAST.CDS.108, bin15.fa_assembly.RAST.CDS.109, bin15.fa_assembly.RAST.CDS.765_mRNA, bin15.fa_assembly.RAST.CDS.65_mRNA, bin15.fa_assembly.RAST.CDS.954_mRNA, bin15.fa_assembly.RAST.CDS.65, bin15.fa_assembly.RAST.CDS.1095_mRNA, bin15.fa_assembly.RAST.CDS.954, bin15.fa_assembly.RAST.CDS.1095, bin15.fa_assembly.RAST.CDS.765, bin15.fa_assembly.RAST.CDS.417_mRNA, bin15.fa_assembly.RAST.CDS.427, bin15.fa_assembly.RAST.CDS.417, bin15.fa_assembly.RAST.CDS.427_mRNA, bin15.fa_assembly.RAST.CDS.106_mRNA, bin15.fa_assembly.RAST.CDS.106, bin15.fa_assembly.RAST.CDS.109_mRNA, bin15.fa_assembly.RAST.CDS.108_mRNA